Pathway: Biosynthesis of cofactors - Candidatus Carsonella ruddii PC
KEGG pathway crv01240
Organism: Candidatus Carsonella ruddii PC (Prokaryotes > Bacteria > other Gammaproteobacteria > Carsonella)
The steps and any description are KEGG's general ones. This genome's genes are matched to them by orthology.
Class: Pathway map

Reactions:
* L-Glutamate => L-Glutamyl-tRNA(Glu). tRNA(Glu) + L-Glutamate + ATP <=> L-Glutamyl-tRNA(Glu) + Diphosphate + AMP (R05578, EC 6.1.1.17). Catalysed by glutamyl-tRNA synthetase: gltX (A357_0120).
* L-Glutamine => Carbamoyl phosphate. 2 ATP + L-Glutamine + HCO3- + H2O <=> 2 ADP + Orthophosphate + L-Glutamate + Carbamoyl phosphate (R00575, EC 6.3.5.5). Catalysed by carbamoyl-phosphate synthase large subunit: carB (A357_079); carbamoyl-phosphate synthase small subunit: carA-2 (A357_078).
* L-Valine <=> 3-Methyl-2-oxobutanoic acid. L-Valine + 2-Oxoglutarate <=> 3-Methyl-2-oxobutanoic acid + L-Glutamate (R01214, EC 2.6.1.42). Catalysed by branched-chain amino acid aminotransferase: ilvE (A357_0203).
* Tetrahydrofolate => 5,10-Methylenetetrahydrofolate. 5,10-Methylenetetrahydrofolate + Glycine + H2O <=> Tetrahydrofolate + L-Serine (R00945, EC 2.1.2.1). Catalysed by glycine hydroxymethyltransferase: glyA (A357_032).
